Isoquinoline alkaloid biosynthesis in Chloracidobacterium thermophilum (strain B)
Subsystem of Path2Models BMID000000141845, a genome-scale metabolic model of Chloracidobacterium thermophilum (strain B). It holds 2 reactions and 3 genes.
The model assigns no subsystems; reactions are grouped by the KEGG pathway of their KEGG reaction, so a group may be only a fragment of its pathway. Arrows are two-way because the pipeline did not curate directions.

reaction | equation | compartment | EC | gene rule | PMID
MNXR32524_i: L-tyrosine:2-oxoglutarate aminotransferase | 2-oxoglutarate + L-tyrosine zwitterion <-> 3-(4-hydroxyphenyl)pyruvate + L-glutamate | intracellular | 2.6.1.1, 2.6.1.5, 2.6.1.57, 2.6.1.9 | Cabther_A2136 or Cabther_A2164 or Cabther_A0631 | -
MNXR14134_i: L-Tyrosine:oxygen oxidoreductase (deaminating) | H(+) + H2O + dioxygen + L-tyrosine zwitterion <-> H(+) + NH4(+) + 3-(4-hydroxyphenyl)pyruvate + hydrogen peroxide | intracellular | 1.4.3.2 | Cabther_A0631 or Cabther_A2136 or Cabther_A2164 | -